# Biosynthesis of amino acids - Sorghum bicolor (sorghum)
KEGG pathway sbi01230
Organism: Sorghum bicolor (sorghum) (Eukaryotes > Plants > Monocots > Grass family)
The steps and any description are KEGG's general ones. This genome's genes are matched to them by orthology.
Class: Pathway map

This map presents a modular architecture of the biosynthesis pathways of twenty amino acids, which may be viewed as consisting of the core part and its extensions. The core part is the KEGG module for conversion of three-carbon compounds from glyceraldehyde-3P to pyruvate, together with the pathways around serine and glycine. This KEGG module is the most conserved one in the KEGG MODULE database and is found in almost all the completely sequenced genomes. The extensions are the pathways containing the reaction modules RM001, RM033, RM032, and RM002 for biosynthesis of branched-chain amino acids (left) and basic amino acids (bottom), and the pathways for biosynthesis of histidine and aromatic amino acids (top right). It is interesting to note that the so-called essential amino acids that cannot be synthesized in human and other organisms generally appear in these extensions. Furthermore, the bottom extension of basic amino acids appears to be most divergent containing multiple pathways for lysine biosynthesis and multiple gene sets for arginine biosynthesis.

Valine/isoleucine biosynthesis, pyruvate => valine / 2-oxobutanoate => isoleucine (module M00019, complete in this genome):
Step 1: Pyruvate => (S)-2-Acetolactate. (S)-2-Acetolactate + CO2 <=> 2 Pyruvate (R00226, EC 2.2.1.6). Catalysed by acetolactate synthase I/II/III large subunit: 8056085; acetolactate synthase I/III small subunit: 8056510, 8076795.
Step 2: (S)-2-Acetolactate <=> 3-Hydroxy-3-methyl-2-oxobutanoic acid (R05071, EC 1.1.1.86). Catalysed by ketol-acid reductoisomerase: 8058252, 8083782.
Step 3: 3-Hydroxy-3-methyl-2-oxobutanoic acid => (R)-2,3-Dihydroxy-3-methylbutanoate. (R)-2,3-Dihydroxy-3-methylbutanoate + NADP+ <=> 3-Hydroxy-3-methyl-2-oxobutanoic acid + NADPH + H+ (R04440, EC 1.1.1.86). Catalysed by ketol-acid reductoisomerase: 8058252, 8083782.
  Alternative to steps 2-3: (S)-2-Acetolactate => (R)-2,3-Dihydroxy-3-methylbutanoate. (R)-2,3-Dihydroxy-3-methylbutanoate + NADP+ <=> (S)-2-Acetolactate + NADPH + H+ (R04439, EC 1.1.1.86). Catalysed by ketol-acid reductoisomerase: 8058252, 8083782.
Step 4: (R)-2,3-Dihydroxy-3-methylbutanoate => 3-Methyl-2-oxobutanoic acid. (R)-2,3-Dihydroxy-3-methylbutanoate <=> 3-Methyl-2-oxobutanoic acid + H2O (R04441, EC 4.2.1.9). Catalysed by dihydroxy-acid dehydratase: 8057977.
Step 5: 3-Methyl-2-oxobutanoic acid <=> L-Valine. L-Valine + 2-Oxoglutarate <=> 3-Methyl-2-oxobutanoic acid + L-Glutamate (R01214, EC 2.6.1.42). Catalysed by branched-chain amino acid aminotransferase: 110431692, 110431942, 110435962, 8064642.
Step 6: New starting compound: 2-Oxobutanoate => (S)-2-Aceto-2-hydroxybutanoate. Pyruvate + 2-Oxobutanoate <=> (S)-2-Aceto-2-hydroxybutanoate + CO2 (R08648, EC 2.2.1.6). Catalysed by acetolactate synthase I/II/III large subunit: 8056085; acetolactate synthase I/III small subunit: 8056510, 8076795.
Step 7: (S)-2-Aceto-2-hydroxybutanoate <=> (R)-3-Hydroxy-3-methyl-2-oxopentanoate (R05069, EC 1.1.1.86). Catalysed by ketol-acid reductoisomerase: 8058252, 8083782.
Step 8: (R)-3-Hydroxy-3-methyl-2-oxopentanoate => (R)-2,3-Dihydroxy-3-methylpentanoate. (R)-2,3-Dihydroxy-3-methylpentanoate + NADP+ <=> (R)-3-Hydroxy-3-methyl-2-oxopentanoate + NADPH + H+ (R05068, EC 1.1.1.86). Catalysed by ketol-acid reductoisomerase: 8058252, 8083782.
Step 9: (R)-2,3-Dihydroxy-3-methylpentanoate => (S)-3-Methyl-2-oxopentanoic acid. (R)-2,3-Dihydroxy-3-methylpentanoate <=> (S)-3-Methyl-2-oxopentanoic acid + H2O (R05070, EC 4.2.1.9). Catalysed by dihydroxy-acid dehydratase: 8057977.
Step 10: (S)-3-Methyl-2-oxopentanoic acid <=> L-Isoleucine. L-Isoleucine + 2-Oxoglutarate <=> (S)-3-Methyl-2-oxopentanoic acid + L-Glutamate (R02199, EC 2.6.1.42). Catalysed by branched-chain amino acid aminotransferase: 110431692, 110431942, 110435962, 8064642.

Lysine biosynthesis, DAP aminotransferase pathway, aspartate => lysine (module M00527, complete in this genome):
Step 1: L-Aspartate => 4-Phospho-L-aspartate. ATP + L-Aspartate <=> ADP + 4-Phospho-L-aspartate (R00480, EC 2.7.2.4). Catalysed by aspartate kinase: 8059392, 8060870, 8085838; bifunctional aspartokinase / homoserine dehydrogenase 1: 8062052.
Step 2: 4-Phospho-L-aspartate => L-Aspartate 4-semialdehyde. L-Aspartate 4-semialdehyde + Orthophosphate + NADP+ <=> 4-Phospho-L-aspartate + NADPH + H+ (R02291, EC 1.2.1.11). Catalysed by aspartate-semialdehyde dehydrogenase: 8085911.
Step 3: L-Aspartate 4-semialdehyde => (2S,4S)-4-Hydroxy-2,3,4,5-tetrahydrodipicolinate. L-Aspartate 4-semialdehyde + Pyruvate <=> (2S,4S)-4-Hydroxy-2,3,4,5-tetrahydrodipicolinate + H2O (R10147, EC 4.3.3.7). Catalysed by 4-hydroxy-tetrahydrodipicolinate synthase: 8058459, 8060419.
Step 4: (2S,4S)-4-Hydroxy-2,3,4,5-tetrahydrodipicolinate => 2,3,4,5-Tetrahydrodipicolinate. 2,3,4,5-Tetrahydrodipicolinate + NAD+ + H2O <=> (2S,4S)-4-Hydroxy-2,3,4,5-tetrahydrodipicolinate + NADH + H+ (R04198, EC 1.17.1.8). Catalysed by 4-hydroxy-tetrahydrodipicolinate reductase: 110437410, 8054352. Alternatively: 2,3,4,5-Tetrahydrodipicolinate + NADP+ + H2O <=> (2S,4S)-4-Hydroxy-2,3,4,5-tetrahydrodipicolinate + NADPH + H+ (R04199, EC 1.17.1.8). Catalysed by 4-hydroxy-tetrahydrodipicolinate reductase: 110437410, 8054352.
Step 5: 2,3,4,5-Tetrahydrodipicolinate => LL-2,6-Diaminoheptanedioate. LL-2,6-Diaminoheptanedioate + 2-Oxoglutarate <=> 2,3,4,5-Tetrahydrodipicolinate + L-Glutamate + H2O (R07613, EC 2.6.1.83). Catalysed by LL-diaminopimelate aminotransferase: 8081893, 8084016.
Step 6: LL-2,6-Diaminoheptanedioate <=> meso-2,6-Diaminoheptanedioate (R02735, EC 5.1.1.7). Catalysed by diaminopimelate epimerase: 110429778, 8068862.
Step 7: meso-2,6-Diaminoheptanedioate => L-Lysine. meso-2,6-Diaminoheptanedioate <=> L-Lysine + CO2 (R00451, EC 4.1.1.20). Catalysed by diaminopimelate decarboxylase: 8066978.

Histidine biosynthesis, PRPP => histidine (module M00026, complete in this genome):
Step 1: 5-Phospho-alpha-D-ribose 1-diphosphate => 1-(5-Phospho-D-ribosyl)-ATP. 1-(5-Phospho-D-ribosyl)-ATP + Diphosphate <=> ATP + 5-Phospho-alpha-D-ribose 1-diphosphate (R01071, EC 2.4.2.17). Catalysed by ATP phosphoribosyltransferase: 110432925.
Step 2: 1-(5-Phospho-D-ribosyl)-ATP => Phosphoribosyl-AMP. 1-(5-Phospho-D-ribosyl)-ATP + H2O <=> Phosphoribosyl-AMP + Diphosphate (R04035, EC 3.6.1.31). Catalysed by phosphoribosyl-AMP cyclohydrolase / phosphoribosyl-ATP pyrophosphohydrolase: 8074535, 8076670.
Step 3: Phosphoribosyl-AMP => 5-(5-Phospho-D-ribosylaminoformimino)-1-(5-phosphoribosyl)-imidazole-4-carboxamide. Phosphoribosyl-AMP + H2O <=> 5-(5-Phospho-D-ribosylaminoformimino)-1-(5-phosphoribosyl)-imidazole-4-carboxamide (R04037, EC 3.5.4.19). Catalysed by phosphoribosyl-AMP cyclohydrolase / phosphoribosyl-ATP pyrophosphohydrolase: 8074535, 8076670.
Step 4: 5-(5-Phospho-D-ribosylaminoformimino)-1-(5-phosphoribosyl)-imidazole-4-carboxamide <=> N-(5'-Phospho-D-1'-ribulosylformimino)-5-amino-1-(5''-phospho-D-ribosyl)-4-imidazolecarboxamide (R04640, EC 5.3.1.16). Catalysed by phosphoribosylformimino-5-aminoimidazole carboxamide ribotide isomerase: 8066036, 8085102.
Step 5: N-(5'-Phospho-D-1'-ribulosylformimino)-5-amino-1-(5''-phospho-D-ribosyl)-4-imidazolecarboxamide => D-erythro-1-(Imidazol-4-yl)glycerol 3-phosphate. N-(5'-Phospho-D-1'-ribulosylformimino)-5-amino-1-(5''-phospho-D-ribosyl)-4-imidazolecarboxamide + L-Glutamine <=> D-erythro-1-(Imidazol-4-yl)glycerol 3-phosphate + 1-(5'-Phosphoribosyl)-5-amino-4-imidazolecarboxamide + L-Glutamate (R04558, EC 4.3.2.10). Catalysed by imidazole glycerol-phosphate synthase: 8054317.
Step 6: D-erythro-1-(Imidazol-4-yl)glycerol 3-phosphate => 3-(Imidazol-4-yl)-2-oxopropyl phosphate. D-erythro-1-(Imidazol-4-yl)glycerol 3-phosphate <=> 3-(Imidazol-4-yl)-2-oxopropyl phosphate + H2O (R03457, EC 4.2.1.19). Catalysed by imidazoleglycerol-phosphate dehydratase: 8074711.
Step 7: 3-(Imidazol-4-yl)-2-oxopropyl phosphate => L-Histidinol phosphate. L-Histidinol phosphate + 2-Oxoglutarate <=> 3-(Imidazol-4-yl)-2-oxopropyl phosphate + L-Glutamate (R03243, EC 2.6.1.9). Catalysed by histidinol-phosphate aminotransferase: 8073847.
Step 8: L-Histidinol phosphate => L-Histidinol. L-Histidinol phosphate + H2O <=> L-Histidinol + Orthophosphate (R03013, EC 3.1.3.15). Catalysed by inositol-phosphate phosphatase / L-galactose 1-phosphate phosphatase / histidinol-phosphatase: 8085818.
Step 9: L-Histidinol => L-Histidinal. L-Histidinol + NAD+ <=> L-Histidinal + NADH + H+ (R03012, EC 1.1.1.23). Catalysed by histidinol dehydrogenase: 110431479.
Step 10: L-Histidinal => L-Histidine. L-Histidinal + H2O + NAD+ <=> L-Histidine + NADH + H+ (R01163, EC 1.1.1.23). Catalysed by histidinol dehydrogenase: 110431479.

Shikimate pathway, phosphoenolpyruvate + erythrose-4P => chorismate (module M00022, complete in this genome):
Step 1: Phosphoenolpyruvate + D-Erythrose 4-phosphate => 2-Dehydro-3-deoxy-D-arabino-heptonate 7-phosphate. Phosphoenolpyruvate + D-Erythrose 4-phosphate + H2O <=> 2-Dehydro-3-deoxy-D-arabino-heptonate 7-phosphate + Orthophosphate (R01826, EC 2.5.1.54). Catalysed by 3-deoxy-7-phosphoheptulonate synthase: 8055379, 8055629, 8077116, 8079214.
Step 2: 2-Dehydro-3-deoxy-D-arabino-heptonate 7-phosphate => 3-Dehydroquinate. 2-Dehydro-3-deoxy-D-arabino-heptonate 7-phosphate <=> 3-Dehydroquinate + Orthophosphate (R03083, EC 4.2.3.4). Catalysed by 3-dehydroquinate synthase: 8063321.
Step 3: 3-Dehydroquinate => 3-Dehydroshikimate. 3-Dehydroquinate <=> 3-Dehydroshikimate + H2O (R03084, EC 4.2.1.10). Catalysed by 3-dehydroquinate dehydratase / shikimate dehydrogenase: 8067235, 8067236, 8074937.
Step 4: 3-Dehydroshikimate => Shikimate. Shikimate + NADP+ <=> 3-Dehydroshikimate + NADPH + H+ (R02413, EC 1.1.1.25). Catalysed by 3-dehydroquinate dehydratase / shikimate dehydrogenase: 8067235, 8067236, 8074937.
Step 5: Shikimate => Shikimate 3-phosphate. ATP + Shikimate <=> ADP + Shikimate 3-phosphate (R02412, EC 2.7.1.71). Catalysed by shikimate kinase: 110434391, 8068458.
Step 6: Shikimate 3-phosphate => 5-O-(1-Carboxyvinyl)-3-phosphoshikimate. Phosphoenolpyruvate + Shikimate 3-phosphate <=> Orthophosphate + 5-O-(1-Carboxyvinyl)-3-phosphoshikimate (R03460, EC 2.5.1.19). Catalysed by 3-phosphoshikimate 1-carboxyvinyltransferase: 8068394.
Step 7: 5-O-(1-Carboxyvinyl)-3-phosphoshikimate => Chorismate. 5-O-(1-Carboxyvinyl)-3-phosphoshikimate <=> Chorismate + Orthophosphate (R01714, EC 4.2.3.5). Catalysed by chorismate synthase: 8054323.

Methionine biosynthesis, aspartate => homoserine => methionine (module M00017, complete in this genome):
Step 1: L-Aspartate => 4-Phospho-L-aspartate. Reaction R00480 (8059392, 8060870, 8085838, 8062052), as in step 1 of module M00527.
Step 2: 4-Phospho-L-aspartate => L-Aspartate 4-semialdehyde. Reaction R02291 (8085911), as in step 2 of module M00527.
Step 3: L-Aspartate 4-semialdehyde => L-Homoserine. L-Homoserine + NAD+ <=> L-Aspartate 4-semialdehyde + NADH + H+ (R01773, EC 1.1.1.3). Catalysed by homoserine dehydrogenase: 8071442; bifunctional aspartokinase / homoserine dehydrogenase 1: 8062052. Alternatively: L-Homoserine + NADP+ <=> L-Aspartate 4-semialdehyde + NADPH + H+ (R01775, EC 1.1.1.3). Catalysed by homoserine dehydrogenase: 8071442; bifunctional aspartokinase / homoserine dehydrogenase 1: 8062052.
Step 4: L-Homoserine => O-Succinyl-L-homoserine. Reaction R01777. No gene is listed for this step.
Step 5: O-Succinyl-L-homoserine => L-Cystathionine. Reaction R03260. No gene is listed for this step.
Step 6: From the product of step 3: L-Homoserine => O-Phospho-L-homoserine. ATP + L-Homoserine <=> ADP + O-Phospho-L-homoserine (R01771, EC 2.7.1.39). Catalysed by homoserine kinase: 8056265.
Step 7: O-Phospho-L-homoserine => L-Cystathionine. O-Phospho-L-homoserine + L-Cysteine <=> L-Cystathionine + Orthophosphate (R13363, EC 2.5.1.160). Catalysed by plant cystathionine gamma-synthase: 8059635, 8080479.
Step 8: L-Cystathionine => L-Homocysteine. L-Cystathionine + H2O <=> L-Homocysteine + Ammonia + Pyruvate (R01286, EC 4.4.1.13). Catalysed by cysteine-S-conjugate beta-lyase: 8064048.
Step 9: L-Homocysteine => L-Methionine. 5-Methyltetrahydropteroyltri-L-glutamate + L-Homocysteine <=> Tetrahydropteroyltri-L-glutamate + L-Methionine (R04405, EC 2.1.1.14). Catalysed by 5-methyltetrahydropteroyltriglutamate--homocysteine methyltransferase: 110429673, 110431907.

Tryptophan biosynthesis, chorismate => tryptophan (module M00023, complete in this genome):
Step 1: Chorismate => Anthranilate. Chorismate + Ammonia <=> Anthranilate + Pyruvate + H2O (R00985, EC 4.1.3.27). Catalysed by anthranilate synthase component I: 110431603, 8080217; anthranilate synthase component II: 110436279, 8063370. Alternatively: Chorismate + L-Glutamine <=> Anthranilate + Pyruvate + L-Glutamate (R00986, EC 4.1.3.27). Catalysed by anthranilate synthase component I: 110431603, 8080217; anthranilate synthase component II: 110436279, 8063370.
Step 2: Anthranilate => N-(5-Phospho-D-ribosyl)anthranilate. N-(5-Phospho-D-ribosyl)anthranilate + Diphosphate <=> Anthranilate + 5-Phospho-alpha-D-ribose 1-diphosphate (R01073, EC 2.4.2.18). Catalysed by anthranilate phosphoribosyltransferase: 8085712.
Step 3: N-(5-Phospho-D-ribosyl)anthranilate <=> 1-(2-Carboxyphenylamino)-1-deoxy-D-ribulose 5-phosphate (R03509, EC 5.3.1.24). Catalysed by phosphoribosylanthranilate isomerase: 8059069, 8073057.
Step 4: 1-(2-Carboxyphenylamino)-1-deoxy-D-ribulose 5-phosphate => Indoleglycerol phosphate. 1-(2-Carboxyphenylamino)-1-deoxy-D-ribulose 5-phosphate <=> Indoleglycerol phosphate + CO2 + H2O (R03508, EC 4.1.1.48). Catalysed by indole-3-glycerol phosphate synthase: 8057502, 8071864, 8073231, 8084507.
Step 5: Indoleglycerol phosphate => L-Tryptophan. L-Serine + Indoleglycerol phosphate <=> L-Tryptophan + D-Glyceraldehyde 3-phosphate + H2O (R02722, EC 4.2.1.20). Catalysed by tryptophan synthase alpha chain: 8056620, 8081256; tryptophan synthase beta chain: 8067797; tryptophan synthase beta chain: 8067674.

Ornithine biosynthesis, glutamate => ornithine (module M00028, complete in this genome):
Step 1: L-Glutamate => N-Acetyl-L-glutamate. Acetyl-CoA + L-Glutamate <=> CoA + N-Acetyl-L-glutamate (R00259, EC 2.3.1.1). Catalysed by glutamate N-acetyltransferase / amino-acid N-acetyltransferase: 8081475; amino-acid N-acetyltransferase: 8066237, 8078969.
Step 2: N-Acetyl-L-glutamate => N-Acetyl-L-glutamate 5-phosphate. ATP + N-Acetyl-L-glutamate <=> ADP + N-Acetyl-L-glutamate 5-phosphate (R02649, EC 2.7.2.8). Catalysed by acetylglutamate kinase: 8076236, 8083366.
Step 3: N-Acetyl-L-glutamate 5-phosphate => N-Acetyl-L-glutamate 5-semialdehyde. N-Acetyl-L-glutamate 5-semialdehyde + Orthophosphate + NADP+ <=> N-Acetyl-L-glutamate 5-phosphate + NADPH + H+ (R03443, EC 1.2.1.38). Catalysed by N-acetyl-gamma-glutamyl-phosphate reductase: 8064210.
Step 4: N-Acetyl-L-glutamate 5-semialdehyde => N-Acetylornithine. N-Acetylornithine + 2-Oxoglutarate <=> N-Acetyl-L-glutamate 5-semialdehyde + L-Glutamate (R02283, EC 2.6.1.11). Catalysed by acetylornithine aminotransferase: 8071270.
Step 5: N-Acetylornithine => L-Ornithine. N-Acetylornithine + H2O <=> Acetate + L-Ornithine (R00669, EC 3.5.1.14, 3.5.1.16). Catalysed by acetylornithine deacetylase: 8073186; aminoacylase: 8055167, 8077344. Alternatively: N-Acetylornithine + L-Glutamate <=> L-Ornithine + N-Acetyl-L-glutamate (R02282, EC 2.3.1.35). Catalysed by glutamate N-acetyltransferase / amino-acid N-acetyltransferase: 8081475.

Glycolysis, core module involving three-carbon compounds (module M00002, complete in this genome):
Step 1: Glycerone phosphate <=> D-Glyceraldehyde 3-phosphate. D-Glyceraldehyde 3-phosphate <=> Glycerone phosphate (R01015, EC 5.3.1.1). Catalysed by triosephosphate isomerase (TIM): 8057784, 8060801, 8063311.
Step 2: D-Glyceraldehyde 3-phosphate <=> 3-Phospho-D-glyceroyl phosphate. D-Glyceraldehyde 3-phosphate + Orthophosphate + NAD+ <=> 3-Phospho-D-glyceroyl phosphate + NADH + H+ (R01061, EC 1.2.1.12). Catalysed by glyceraldehyde 3-phosphate dehydrogenase (phosphorylating): 110430988, 110430989, 110436825, 8056489, 8068693, 8076121.
Step 3: 3-Phospho-D-glyceroyl phosphate <=> 3-Phospho-D-glycerate. ATP + 3-Phospho-D-glycerate <=> ADP + 3-Phospho-D-glyceroyl phosphate (R01512, EC 2.7.2.3). Catalysed by phosphoglycerate kinase: 110431217, 110435132, 8055248, 8077052, 8082961.
Step 4: 3-Phospho-D-glycerate <=> 2-Phospho-D-glycerate. 2-Phospho-D-glycerate <=> 3-Phospho-D-glycerate (R01518, EC 5.4.2.11, 5.4.2.12). Catalysed by 2,3-bisphosphoglycerate-dependent phosphoglycerate mutase: 110434942, 8081274; 2,3-bisphosphoglycerate-independent phosphoglycerate mutase: 110433509, 8083675; 2,3-bisphosphoglycerate-dependent phosphoglycerate mutase: 8083557, 8085618.
Step 5: 2-Phospho-D-glycerate <=> Phosphoenolpyruvate. 2-Phospho-D-glycerate <=> Phosphoenolpyruvate + H2O (R00658, EC 4.2.1.11). Catalysed by enolase 1/2/3: 110431020, 110431021, 8065383, 8081530.
Step 6: Phosphoenolpyruvate => Pyruvate. ATP + Pyruvate <=> ADP + Phosphoenolpyruvate (R00200, EC 2.7.1.40). Catalysed by pyruvate kinase: 110429577, 8054665, 8055615, 8056731, 8060743, 8061808, 8069314, 8071699, 8081258, 8084566, 8085870.

Pentose phosphate pathway, non-oxidative phase, fructose-6P => ribose-5P (module M00007, complete in this genome):
Step 1: D-Fructose 6-phosphate + D-Glyceraldehyde 3-phosphate <=> D-Erythrose 4-phosphate + D-Xylulose 5-phosphate (R01067, EC 2.2.1.1). Catalysed by transketolase: 8068395, 8069074, 8072707, 8085774.
Step 2: D-Erythrose 4-phosphate + D-Fructose 6-phosphate <=> Sedoheptulose 7-phosphate + D-Glyceraldehyde 3-phosphate. Sedoheptulose 7-phosphate + D-Glyceraldehyde 3-phosphate <=> D-Erythrose 4-phosphate + D-Fructose 6-phosphate (R08575, EC 2.2.1.2). Catalysed by transaldolase: 110434038, 8076588.
Step 3: Sedoheptulose 7-phosphate + D-Glyceraldehyde 3-phosphate <=> D-Ribose 5-phosphate + D-Xylulose 5-phosphate (R01641, EC 2.2.1.1). Catalysed by transketolase: 8068395, 8069074, 8072707, 8085774.
Step 4: D-Xylulose 5-phosphate <=> D-Ribulose 5-phosphate. D-Ribulose 5-phosphate <=> D-Xylulose 5-phosphate (R01529, EC 5.1.3.1). Catalysed by ribulose-phosphate 3-epimerase: 110433451, 8054783.
Step 5: D-Ribulose 5-phosphate <=> D-Ribose 5-phosphate. D-Ribose 5-phosphate <=> D-Ribulose 5-phosphate (R01056, EC 5.3.1.6). Catalysed by ribose 5-phosphate isomerase A: 110432544, 8069304, 8074233, 8083931.

Citrate cycle, first carbon oxidation, oxaloacetate => 2-oxoglutarate (module M00010, complete in this genome):
Step 1: Oxaloacetate + Acetyl-CoA => Citrate. Citrate + CoA <=> Acetyl-CoA + H2O + Oxaloacetate (R00351, EC 2.3.3.1). Catalysed by citrate synthase: 8071625, 8073811.
Step 2: Citrate => Isocitrate. Citrate <=> cis-Aconitate + H2O (R01325, EC 4.2.1.3). Catalysed by aconitate hydratase: 8057404, 8064309, 8080745, 8085012. Then: Isocitrate <=> cis-Aconitate + H2O (R01900, EC 4.2.1.3). Catalysed by aconitate hydratase: 8057404, 8064309, 8080745, 8085012. Alternatively: Citrate <=> Isocitrate (R01324, EC 4.2.1.3). Catalysed by aconitate hydratase: 8057404, 8064309, 8080745, 8085012.
Step 3: Isocitrate => 2-Oxoglutarate. Isocitrate + NADP+ <=> Oxalosuccinate + NADPH + H+ (R01899, EC 1.1.1.42). Catalysed by isocitrate dehydrogenase: 110430300, 110433864, 8075909. Then: Oxalosuccinate <=> 2-Oxoglutarate + CO2 (R00268, EC 1.1.1.42). Catalysed by isocitrate dehydrogenase: 110430300, 110433864, 8075909. Alternatively: Isocitrate + NADP+ <=> 2-Oxoglutarate + CO2 + NADPH + H+ (R00267, EC 1.1.1.42). Catalysed by isocitrate dehydrogenase: 110430300, 110433864, 8075909. Alternatively: Isocitrate + NAD+ <=> 2-Oxoglutarate + CO2 + NADH + H+ (R00709, EC 1.1.1.41). Catalysed by isocitrate dehydrogenase (NAD+): 110436564, 8056475, 8074533.

Phenylalanine biosynthesis, chorismate => arogenate => phenylalanine (module M00910, complete in this genome):
Step 1: Chorismate <=> Prephenate (R01715, EC 5.4.99.5). Catalysed by chorismate mutase: 8077626, 8079243, 8080609.
Step 2: Prephenate => L-Arogenate. Oxaloacetate + L-Arogenate <=> L-Aspartate + Prephenate (R01731, EC 2.6.1.78). Catalysed by bifunctional aspartate aminotransferase and glutamate/aspartate-prephenate aminotransferase: 8062394, 8077154. Alternatively: L-Arogenate + 2-Oxoglutarate <=> Prephenate + L-Glutamate (R07276, EC 2.6.1.79). Catalysed by bifunctional aspartate aminotransferase and glutamate/aspartate-prephenate aminotransferase: 8062394, 8077154.
Step 3: L-Arogenate => L-Phenylalanine. L-Arogenate <=> L-Phenylalanine + H2O + CO2 (R00691, EC 4.2.1.51, 4.2.1.91). Catalysed by arogenate/prephenate dehydratase: 8059783, 8063180, 8075256, 8081446.

Serine biosynthesis, glycerate-3P => serine (module M00020, complete in this genome):
Step 1: 3-Phospho-D-glycerate <=> 3-Phosphonooxypyruvate. 3-Phospho-D-glycerate + NAD+ <=> 3-Phosphonooxypyruvate + NADH + H+ (R01513, EC 1.1.1.95). Catalysed by D-3-phosphoglycerate dehydrogenase / 2-oxoglutarate reductase: 8069362, 8077869, 8079596.
Step 2: 3-Phosphonooxypyruvate <=> O-Phospho-L-serine. O-Phospho-L-serine + 2-Oxoglutarate <=> 3-Phosphonooxypyruvate + L-Glutamate (R04173, EC 2.6.1.52). Catalysed by phosphoserine aminotransferase: 110431746.
Step 3: O-Phospho-L-serine => L-Serine. O-Phospho-L-serine + H2O <=> L-Serine + Orthophosphate (R00582, EC 3.1.3.3). Catalysed by phosphoserine phosphatase: 8079141.

Proline biosynthesis, glutamate => proline (module M00015, complete in this genome):
Step 1: L-Glutamate => L-Glutamyl 5-phosphate. ATP + L-Glutamate <=> ADP + L-Glutamyl 5-phosphate (R00239, EC 2.7.2.11). Catalysed by delta-1-pyrroline-5-carboxylate synthetase: 110430201, 110433516.
Step 2: L-Glutamyl 5-phosphate => L-Glutamate 5-semialdehyde. L-Glutamate 5-semialdehyde + Orthophosphate + NADP+ <=> L-Glutamyl 5-phosphate + NADPH + H+ (R03313, EC 1.2.1.41). Catalysed by delta-1-pyrroline-5-carboxylate synthetase: 110430201, 110433516.
Step 3: L-Glutamate 5-semialdehyde => (S)-1-Pyrroline-5-carboxylate. L-Glutamate 5-semialdehyde <=> (S)-1-Pyrroline-5-carboxylate + H2O (R03314). Non-enzymatic.
Step 4: (S)-1-Pyrroline-5-carboxylate => L-Proline. L-Proline + NADP+ <=> (S)-1-Pyrroline-5-carboxylate + NADPH + H+ (R01251, EC 1.5.1.2). Catalysed by pyrroline-5-carboxylate reductase: 8081331.

Arginine biosynthesis, ornithine => arginine (module M00844, complete in this genome):
Step 1: Carbamoyl phosphate + L-Ornithine => L-Citrulline. Carbamoyl phosphate + L-Ornithine <=> Orthophosphate + L-Citrulline (R01398, EC 2.1.3.3). Catalysed by ornithine carbamoyltransferase: 8073861.
Step 2: L-Citrulline + L-Aspartate => N-(L-Arginino)succinate. ATP + L-Citrulline + L-Aspartate <=> AMP + Diphosphate + N-(L-Arginino)succinate (R01954, EC 6.3.4.5). Catalysed by argininosuccinate synthase: 8086129.
Step 3: N-(L-Arginino)succinate => L-Arginine + Fumarate. N-(L-Arginino)succinate <=> Fumarate + L-Arginine (R01086, EC 4.3.2.1). Catalysed by argininosuccinate lyase: 8081084.

Cysteine biosynthesis, serine => cysteine (module M00021, complete in this genome):
Step 1: L-Serine => O-Acetyl-L-serine. L-Serine + Acetyl-CoA <=> O-Acetyl-L-serine + CoA (R00586, EC 2.3.1.30). Catalysed by serine O-acetyltransferase: 8059194, 8081887, 8085673, 8085903.
Step 2: O-Acetyl-L-serine + Hydrogen sulfide => L-Cysteine. O-Acetyl-L-serine + Hydrogen sulfide <=> L-Cysteine + Acetate (R00897, EC 2.5.1.47). Catalysed by cysteine synthase: 110429691, 110430994, 110430995, 8056886, 8071318, 8072387, 8077588, 8085539; L-3-cyanoalanine synthase/ cysteine synthase: 8066013.

Phenylalanine biosynthesis, chorismate => phenylpyruvate => phenylalanine (module M00024, partly present):
Step 1: Chorismate => Prephenate. Reaction R01715 (8077626, 8079243, 8080609), as in step 1 of module M00910.
Step 2: Prephenate => Phenylpyruvate. Prephenate <=> Phenylpyruvate + H2O + CO2 (R01373, EC 4.2.1.51, 4.2.1.91). Catalysed by arogenate/prephenate dehydratase: 8059783, 8063180, 8075256, 8081446.
Step 3: Phenylpyruvate => L-Phenylalanine. L-Phenylalanine + 2-Oxoglutarate <=> Phenylpyruvate + L-Glutamate (R00694, EC 2.6.1.1, 2.6.1.9). Catalysed by aspartate aminotransferase, chloroplastic: 110434826; histidinol-phosphate aminotransferase: 8073847; aspartate aminotransferase, cytoplasmic: 110433801; aspartate aminotransferase, mitochondrial: 110435098; bifunctional aspartate aminotransferase and glutamate/aspartate-prephenate aminotransferase: 8062394, 8077154.

Isoleucine biosynthesis, pyruvate => 2-oxobutanoate (module M00535, partly present):
Step 1: Pyruvate => (R)-2-Methylmalate. Reaction R07399. No gene is listed for this step.
Step 2: (R)-2-Methylmalate => 2-Methylmaleate. (R)-2-Methylmalate <=> 2-Methylmaleate + H2O (R03896, EC 4.2.1.35). Catalysed by 3-isopropylmalate/(R)-2-methylmalate dehydratase large subunit: 8055065; 3-isopropylmalate/(R)-2-methylmalate dehydratase small subunit: 8073966.
Step 3: 2-Methylmaleate => D-erythro-3-Methylmalate. 2-Methylmaleate + H2O <=> D-erythro-3-Methylmalate (R03898, EC 4.2.1.35). Catalysed by 3-isopropylmalate/(R)-2-methylmalate dehydratase large subunit: 8055065; 3-isopropylmalate/(R)-2-methylmalate dehydratase small subunit: 8073966.
Step 4: D-erythro-3-Methylmalate => 2-Oxobutanoate. 2-Oxobutanoate + CO2 + NADH + H+ <=> D-erythro-3-Methylmalate + NAD+ (R00994, EC 1.1.1.85). Catalysed by 3-isopropylmalate dehydrogenase: 8055458.

Further reactions:
  N-Acetyl-L-citrulline => L-Citrulline. N-Acetyl-L-citrulline + H2O <=> Acetate + L-Citrulline (R09107, EC 3.5.1.16). Catalysed by acetylornithine deacetylase: 8073186.
  L-Threonine => 2-Oxobutanoate. L-Threonine <=> 2-Oxobutanoate + Ammonia (R00996, EC 4.3.1.19). Catalysed by threonine dehydratase: 8062907.
  L-Methionine => S-Adenosyl-L-methionine. Orthophosphate + Diphosphate + S-Adenosyl-L-methionine <=> ATP + L-Methionine + H2O (R00177, EC 2.5.1.6). Catalysed by S-adenosylmethionine synthetase: 110433826, 8060304, 8071284.
  L-Arginine => L-Ornithine + Urea. L-Arginine + H2O <=> L-Ornithine + Urea (R00551, EC 3.5.3.1). Catalysed by arginase: 8057337.
  O-Phospho-L-homoserine => L-Threonine. O-Phospho-L-homoserine + H2O <=> L-Threonine + Orthophosphate (R01466, EC 4.2.3.1). Catalysed by threonine synthase: 8061103, 8063100.
  D-Fructose 6-phosphate <=> D-Fructose 1,6-bisphosphate. ATP + D-Fructose 6-phosphate <=> ADP + D-Fructose 1,6-bisphosphate (R00756, EC 2.7.1.11). Catalysed by 6-phosphofructokinase 1: 8057789, 8062161, 8065903, 8068797, 8070625, 8073561, 8075677, 8078732, 8084429.
  D-Fructose 1,6-bisphosphate <=> D-Glyceraldehyde 3-phosphate. D-Fructose 1,6-bisphosphate <=> Glycerone phosphate + D-Glyceraldehyde 3-phosphate (R01068, EC 4.1.2.13). Catalysed by fructose-bisphosphate aldolase, class I: 8070439, 8073648, 8076279, 8078696, 8082275, 8084524.
  3-(4-Hydroxyphenyl)pyruvate => L-Tyrosine. L-Tyrosine + 2-Oxoglutarate <=> 3-(4-Hydroxyphenyl)pyruvate + L-Glutamate (R00734, EC 2.6.1.1, 2.6.1.9). Catalysed by aspartate aminotransferase, chloroplastic: 110434826; histidinol-phosphate aminotransferase: 8073847; aspartate aminotransferase, cytoplasmic: 110433801; aspartate aminotransferase, mitochondrial: 110435098; bifunctional aspartate aminotransferase and glutamate/aspartate-prephenate aminotransferase: 8062394, 8077154.
  L-Arogenate => L-Tyrosine. L-Arogenate + NADP+ <=> L-Tyrosine + CO2 + NADPH + H+ (R00733, EC 1.3.1.78). Catalysed by arogenate dehydrogenase (NADP+), plant: 8064968, 8064969, 8072682.
  D-Ribose 5-phosphate => 5-Phospho-alpha-D-ribose 1-diphosphate. ATP + D-Ribose 5-phosphate <=> AMP + 5-Phospho-alpha-D-ribose 1-diphosphate (R01049, EC 2.7.6.1). Catalysed by ribose-phosphate pyrophosphokinase: 8055076, 8059545, 8083460.
  3-Methyl-2-oxobutanoic acid => alpha-Isopropylmalate. alpha-Isopropylmalate + CoA <=> Acetyl-CoA + 3-Methyl-2-oxobutanoic acid + H2O (R01213, EC 2.3.3.13). Catalysed by 2-isopropylmalate synthase: 8071409, 8085635.
  alpha-Isopropylmalate => (2R,3S)-3-Isopropylmalate. (2R,3S)-3-Isopropylmalate <=> alpha-Isopropylmalate (R10170, EC 4.2.1.33). Catalysed by 3-isopropylmalate/(R)-2-methylmalate dehydratase large subunit: 8055065; 3-isopropylmalate/(R)-2-methylmalate dehydratase small subunit: 8073966.
  (2R,3S)-3-Isopropylmalate => 4-Methyl-2-oxopentanoate. (2R,3S)-3-Isopropylmalate + NAD+ <=> 4-Methyl-2-oxopentanoate + CO2 + NADH + H+ (R10052, EC 1.1.1.85). Catalysed by 3-isopropylmalate dehydrogenase: 8055458.
  L-Aspartate <=> Oxaloacetate. L-Aspartate + 2-Oxoglutarate <=> Oxaloacetate + L-Glutamate (R00355, EC 2.6.1.1). Catalysed by aspartate aminotransferase, chloroplastic: 110434826; aspartate aminotransferase, cytoplasmic: 110433801; aspartate aminotransferase, mitochondrial: 110435098.
  L-Aspartate => L-Asparagine. ATP + L-Aspartate + L-Glutamine + H2O <=> AMP + Diphosphate + L-Asparagine + L-Glutamate (R00578, EC 6.3.5.4). Catalysed by asparagine synthase (glutamine-hydrolysing): 110430248, 8065772, 8067575.
  L-Glutamate => L-Glutamine. ATP + L-Glutamate + Ammonia <=> ADP + Orthophosphate + L-Glutamine (R00253, EC 6.3.1.2). Catalysed by glutamine synthetase: 110431761, 110434374, 110436381, 8056868.
  L-Threonine <=> Glycine. L-Threonine <=> Glycine + Acetaldehyde (R00751, EC 4.1.2.48). Catalysed by threonine aldolase: 110436673, 8075931.
  Glycine <=> L-Serine. 5,10-Methylenetetrahydrofolate + Glycine + H2O <=> Tetrahydrofolate + L-Serine (R00945, EC 2.1.2.1). Catalysed by glycine hydroxymethyltransferase: 110437606, 8063116, 8069699, 8075758.
  L-Serine => Pyruvate. L-Serine <=> Pyruvate + Ammonia (R00220, EC 4.3.1.19). Catalysed by threonine dehydratase: 8062907.
  2-Oxoglutarate <=> L-Glutamate. L-Alanine + 2-Oxoglutarate <=> Pyruvate + L-Glutamate (R00258, EC 2.6.1.2). Catalysed by alanine transaminase: 110429736, 110432468, 8063302, 8079194; glutamate--glyoxylate aminotransferase: 110432565.
  (S)-1-Pyrroline-5-carboxylate => L-Proline. L-Proline + NAD+ <=> (S)-1-Pyrroline-5-carboxylate + NADH + H+ (R01248, EC 1.5.1.2). Catalysed by pyrroline-5-carboxylate reductase: 8081331.
  O-Phospho-L-serine => L-Cysteine. O-Phospho-L-serine + Hydrogen sulfide <=> L-Cysteine + Orthophosphate (R07274, EC 2.5.1.47). Catalysed by cysteine synthase: 110429691, 110430994, 110430995, 8056886, 8071318, 8072387, 8077588, 8085539.
  O-Acetyl-L-serine => S-Sulfo-L-cysteine. O-Acetyl-L-serine + Thiosulfate <=> S-Sulfo-L-cysteine + Acetate (R03132, EC 2.5.1.144). Catalysed by S-sulfo-L-cysteine synthase (O-acetyl-L-serine-dependent): 8085383.
  L-Histidinol => L-Histidine. L-Histidinol + 2 NAD+ + H2O <=> L-Histidine + 2 NADH + 2 H+ (R01158, EC 1.1.1.23). Catalysed by histidinol dehydrogenase: 110431479.
  L-Leucine <=> 4-Methyl-2-oxopentanoate. L-Leucine + 2-Oxoglutarate <=> 4-Methyl-2-oxopentanoate + L-Glutamate (R01090, EC 2.6.1.42). Catalysed by branched-chain amino acid aminotransferase: 110431692, 110431942, 110435962, 8064642.

Other genes on the map:
  8068026: glutamate synthase 1 [NADH], chloroplastic isoform X1 [K00264; EC 1.4.1.14]

Modules complete in this genome:
  Lysine biosynthesis, DAP aminotransferase pathway, aspartate => lysine (M00527)
  Valine/isoleucine biosynthesis, pyruvate => valine / 2-oxobutanoate => isoleucine (M00019)
  Serine biosynthesis, glycerate-3P => serine (M00020)
  Cysteine biosynthesis, serine => cysteine (M00021)
  Shikimate pathway, phosphoenolpyruvate + erythrose-4P => chorismate (M00022)
  Tryptophan biosynthesis, chorismate => tryptophan (M00023)
  Histidine biosynthesis, PRPP => histidine (M00026)
  Ornithine biosynthesis, glutamate => ornithine (M00028)
  Tyrosine biosynthesis, chorismate => arogenate => tyrosine (M00040)
  Citrate cycle, first carbon oxidation, oxaloacetate => 2-oxoglutarate (M00010)
  Glycolysis, core module involving three-carbon compounds (M00002)
  PRPP biosynthesis, ribose-5P => PRPP (M00005)
  Pentose phosphate pathway, non-oxidative phase, fructose-6P => ribose-5P (M00007)
  Proline biosynthesis, glutamate => proline (M00015)
  Methionine biosynthesis, aspartate => homoserine => methionine (M00017)
  Threonine biosynthesis, aspartate => homoserine => threonine (M00018)
  Isoleucine biosynthesis, threonine => 2-oxobutanoate => isoleucine (M00570)
  Leucine biosynthesis, 2-oxoisovalerate => 2-oxoisocaproate (M00432)
  Arginine biosynthesis, ornithine => arginine (M00844)
  Phenylalanine biosynthesis, chorismate => arogenate => phenylalanine (M00910)
